blankName (saracardoso/Metabolic_Models): Chondroitin sulfate degradation
Organism: Homo sapiens
44 reactions and 17 genes.

- chondroitin sulfate A (GalNAc4S-GlcA) proteoglycan + H2O → [protein]-L-serine + chondroitin sulfate A (GalNAc4S-GlcA), free chain in the lysosome. MAR07501, no gene assigned.
- chondroitin sulfate A (GalNAc4S-GlcA), free chain + H2O → chondroitin sulfate A (GalNAc4S-GlcA), degradation product 1 + H+ + sulfate in the lysosome. MAR07502 (EC 3.1.6.12), encoded by ARSB.
- chondroitin sulfate A (GalNAc4S-GlcA), degradation product 1 + H2O → chondroitin sulfate A (GalNAc4S-GlcA), degradation product 2 + N-acetylgalactosamine in the lysosome. MAR07504 (EC 3.2.1.52), encoded by HEXB or HEXD or HEXA.
- chondroitin sulfate A (GalNAc4S-GlcA), degradation product 2 + H2O → chondroitin sulfate A (GalNAc4S-GlcA), degradation product 3 + glucuronate in the lysosome. MAR07505 (EC 3.2.1.31), encoded by KL or GUSB.
- chondroitin sulfate A (GalNAc4S-GlcA), degradation product 3 + H2O → chondroitin sulfate A (GalNAc4S-GlcA), degradation product 4 + H+ + sulfate in the lysosome. MAR07506 (EC 3.1.6.12), encoded by ARSB.
- chondroitin sulfate A (GalNAc4S-GlcA), degradation product 4 + H2O → chondroitin sulfate A (GalNAc4S-GlcA), degradation product 5 + N-acetylgalactosamine in the lysosome. MAR07507 (EC 3.2.1.35, 3.2.1.52), encoded by HEXB or HYAL2 or HYAL4 or SPAM1 or HYAL1 or HEXD or HYAL3 or HEXA.
- chondroitin sulfate A (GalNAc4S-GlcA), degradation product 5 + 4 H2O → D-xylose + 2 galactose + glucuronate + H+ + sulfate in the lysosome. MAR07508, no gene assigned.
- chondroitin sulfate A (GalNAc4S-GlcA), free chain + 2 H2O → chondroitin sulfate A (GalNAc4S-GlcA), degradation product 2 + H+ + N-acetylgalactosamine + sulfate in the lysosome. MAR07503 (EC 3.2.1.35, 3.2.1.52), encoded by HEXB or HYAL2 or HYAL4 or SPAM1 or HYAL1 or HEXD or HYAL3 or HEXA. Closed in the default model.
- chondroitin sulfate B - dermatan sulfate (IdoA2S-GalNAc4S) proteoglycan + H2O → [protein]-L-serine + chondroitin sulfate B - dermatan sulfate (IdoA2S-GalNAc4S), free chain in the lysosome. MAR07513, no gene assigned.
- chondroitin sulfate B - dermatan sulfate (IdoA2S-GalNAc4S), free chain + H2O → chondroitin sulfate B - dermatan sulfate (IdoA2S-GalNAc4S), degradation product 1 + H+ + sulfate in the lysosome. MAR07514 (EC 3.1.6.12), encoded by ARSB.
- chondroitin sulfate B - dermatan sulfate (IdoA2S-GalNAc4S), degradation product 1 + H2O → chondroitin sulfate B - dermatan sulfate (IdoA2S-GalNAc4S), degradation product 2 + N-acetylgalactosamine in the lysosome. MAR07516 (EC 3.2.1.52), encoded by HEXB or HEXD or HEXA.
- chondroitin sulfate B - dermatan sulfate (IdoA2S-GalNAc4S), degradation product 2 + H2O → chondroitin sulfate B - dermatan sulfate (IdoA2S-GalNAc4S), degradation product 3 + H+ + sulfate in the lysosome. MAR07517 (EC 3.1.6.13), encoded by IDS.
- chondroitin sulfate B - dermatan sulfate (IdoA2S-GalNAc4S), degradation product 3 + H2O → chondroitin sulfate A (GalNAc4S-GlcA), degradation product 3 + L-iduronic acid in the lysosome. MAR07518 (EC 3.2.1.76), encoded by IDUA.
- chondroitin sulfate B - dermatan sulfate (IdoA2S-GalNAc4S), free chain + 2 H2O → chondroitin sulfate B - dermatan sulfate (IdoA2S-GalNAc4S), degradation product 2 + H+ + N-acetylgalactosamine + sulfate in the lysosome. MAR07515 (EC 3.2.1.35, 3.2.1.52), encoded by HEXB or HYAL2 or HYAL4 or SPAM1 or HYAL1 or HEXD or HYAL3 or HEXA. Closed in the default model.
- chondroitin sulfate C (GalNAc6S-GlcA) proteoglycan + H2O → [protein]-L-serine + chondroitin sulfate C (GalNAc6S-GlcA), free chain in the lysosome. MAR07525, no gene assigned.
- chondroitin sulfate C (GalNAc6S-GlcA), free chain + H2O → chondroitin sulfate C (GalNAc6S-GlcA), degradation product 1 + H+ + sulfate in the lysosome. MAR07526 (EC 3.1.6.4, 3.2.1.18, 3.2.1.23, 3.4.16.5), encoded by CTSA and GALNS and GLB1 and NEU1.
- chondroitin sulfate C (GalNAc6S-GlcA), degradation product 1 + H2O → chondroitin sulfate C (GalNAc6S-GlcA), degradation product 2 + N-acetylgalactosamine in the lysosome. MAR07528 (EC 3.2.1.52), encoded by HEXB or HEXD or HEXA.
- chondroitin sulfate C (GalNAc6S-GlcA), degradation product 2 + H2O → chondroitin sulfate C (GalNAc6S-GlcA), degradation product 3 + glucuronate in the lysosome. MAR07529 (EC 3.2.1.31), encoded by KL or GUSB.
- chondroitin sulfate C (GalNAc6S-GlcA), degradation product 3 + H2O → chondroitin sulfate C (GalNAc6S-GlcA), degradation product 4 + H+ + sulfate in the lysosome. MAR07530 (EC 3.1.6.4, 3.2.1.18, 3.2.1.23, 3.4.16.5), encoded by CTSA and GALNS and GLB1 and NEU1.
- chondroitin sulfate C (GalNAc6S-GlcA), degradation product 4 + H2O → chondroitin sulfate C (GalNAc6S-GlcA), degradation product 5 + N-acetylgalactosamine in the lysosome. MAR07532 (EC 3.2.1.52), encoded by HEXB or HEXD or HEXA.
- chondroitin sulfate C (GalNAc6S-GlcA), degradation product 5 + 4 H2O → D-xylose + 2 galactose + glucuronate + H+ + sulfate in the lysosome. MAR07533, no gene assigned.
- chondroitin sulfate C (GalNAc6S-GlcA), degradation product 3 + 2 H2O → chondroitin sulfate C (GalNAc6S-GlcA), degradation product 5 + H+ + N-acetylgalactosamine + sulfate in the lysosome. MAR07531 (EC 3.2.1.52), encoded by HEXB or HEXD or HEXA.
- chondroitin sulfate C (GalNAc6S-GlcA), free chain + 2 H2O → chondroitin sulfate C (GalNAc6S-GlcA), degradation product 2 + H+ + N-acetylgalactosamine + sulfate in the lysosome. MAR07527 (EC 3.2.1.52), encoded by HEXB or HEXD or HEXA.
- chondroitin sulfate D (GlcNAc6S-GlcA2S) proteoglycan + H2O → [protein]-L-serine + chondroitin sulfate D (GlcNAc6S-GlcA2S), free chain in the lysosome. MAR07541, no gene assigned.
- chondroitin sulfate D (GlcNAc6S-GlcA2S), free chain + H2O → chondroitin sulfate D (GlcNAc6S-GlcA2S), degradation product 1 + H+ + sulfate in the lysosome. MAR07542 (EC 3.1.6.4, 3.2.1.18, 3.2.1.23, 3.4.16.5), encoded by CTSA and GALNS and GLB1 and NEU1.
- chondroitin sulfate D (GlcNAc6S-GlcA2S), degradation product 1 + H2O → chondroitin sulfate D (GlcNAc6S-GlcA2S), degradation product 2 + N-acetylgalactosamine in the lysosome. MAR07544 (EC 3.2.1.52), encoded by HEXB or HEXD or HEXA.
- chondroitin sulfate D (GlcNAc6S-GlcA2S), degradation product 2 + H2O → chondroitin sulfate D (GlcNAc6S-GlcA2S), degradation product 3 + H+ + sulfate in the lysosome. MAR07545, no gene assigned.
- chondroitin sulfate D (GlcNAc6S-GlcA2S), degradation product 3 + H2O → chondroitin sulfate D (GlcNAc6S-GlcA2S), degradation product 4 + glucuronate in the lysosome. MAR07546 (EC 3.2.1.31), encoded by KL or GUSB.
- chondroitin sulfate D (GlcNAc6S-GlcA2S), degradation product 4 + H2O → chondroitin sulfate D (GlcNAc6S-GlcA2S), degradation product 5 + H+ + sulfate in the lysosome. MAR07547 (EC 3.1.6.4, 3.2.1.18, 3.2.1.23, 3.4.16.5), encoded by CTSA and GALNS and GLB1 and NEU1.
- chondroitin sulfate D (GlcNAc6S-GlcA2S), degradation product 5 + H2O → chondroitin sulfate D (GlcNAc6S-GlcA2S), degradation product 6 + N-acetylgalactosamine in the lysosome. MAR07549 (EC 3.2.1.52), encoded by HEXB or HEXD or HEXA.
- chondroitin sulfate D (GlcNAc6S-GlcA2S), degradation product 6 + H2O → chondroitin sulfate C (GalNAc6S-GlcA), degradation product 5 + H+ + sulfate in the lysosome. MAR07550, no gene assigned.
- chondroitin sulfate D (GlcNAc6S-GlcA2S), degradation product 4 + 2 H2O → chondroitin sulfate D (GlcNAc6S-GlcA2S), degradation product 6 + H+ + N-acetylgalactosamine + sulfate in the lysosome. MAR07548 (EC 3.2.1.52), encoded by HEXB or HEXD or HEXA.
- chondroitin sulfate D (GlcNAc6S-GlcA2S), free chain + 2 H2O → chondroitin sulfate D (GlcNAc6S-GlcA2S), degradation product 2 + H+ + N-acetylgalactosamine + sulfate in the lysosome. MAR07543 (EC 3.2.1.52), encoded by HEXB or HEXD or HEXA.
- chondroitin sulfate E (GalNAc4,6diS-GlcA) proteoglycan + H2O → [protein]-L-serine + chondroitin sulfate E (GalNAc4,6diS-GlcA), free chain in the lysosome. MAR07557, no gene assigned.
- chondroitin sulfate E (GalNAc4,6diS-GlcA), free chain + H2O → chondroitin sulfate E (GalNAc4,6diS-GlcA), degradation product 1 + H+ + sulfate in the lysosome. MAR07558 (EC 3.1.6.12), encoded by ARSB.
- chondroitin sulfate E (GalNAc4,6diS-GlcA), degradation product 1 + H2O → chondroitin sulfate E (GalNAc4,6diS-GlcA), degradation product 2 + H+ + sulfate in the lysosome. MAR07560 (EC 3.1.6.4, 3.2.1.18, 3.2.1.23, 3.4.16.5), encoded by CTSA and GALNS and GLB1 and NEU1.
- chondroitin sulfate E (GalNAc4,6diS-GlcA), degradation product 2 + H2O → chondroitin sulfate E (GalNAc4,6diS-GlcA), degradation product 3 + N-acetylgalactosamine in the lysosome. MAR07561 (EC 3.2.1.52), encoded by HEXB or HEXD or HEXA.
- chondroitin sulfate E (GalNAc4,6diS-GlcA), degradation product 3 + H2O → chondroitin sulfate E (GalNAc4,6diS-GlcA), degradation product 4 + glucuronate in the lysosome. MAR07562 (EC 3.2.1.31), encoded by KL or GUSB.
- chondroitin sulfate E (GalNAc4,6diS-GlcA), degradation product 4 + 3 H2O → chondroitin sulfate E (GalNAc4,6diS-GlcA), degradation product 7 + 2 H+ + N-acetylgalactosamine + 2 sulfate in the lysosome. MAR07563 (EC 3.2.1.52), encoded by HEXB or HEXD or HEXA.
- chondroitin sulfate E (GalNAc4,6diS-GlcA), degradation product 7 + 5 H2O → D-xylose + 2 galactose + glucuronate + 2 H+ + 2 sulfate in the lysosome. MAR07567, no gene assigned.
- chondroitin sulfate E (GalNAc4,6diS-GlcA), degradation product 4 + H2O → chondroitin sulfate E (GalNAc4,6diS-GlcA), degradation product 5 + H+ + sulfate in the lysosome. MAR07564 (EC 3.1.6.12), encoded by ARSB.
- chondroitin sulfate E (GalNAc4,6diS-GlcA), degradation product 5 + H2O → chondroitin sulfate E (GalNAc4,6diS-GlcA), degradation product 6 + H+ + sulfate in the lysosome. MAR07565 (EC 3.4.16.5, 3.2.1.35, 3.1.6.4, 3.2.1.23), encoded by CTSA or HYAL2 or HYAL4 or SPAM1 or HYAL1 or GALNS or GLB1 or HYAL3.
- chondroitin sulfate E (GalNAc4,6diS-GlcA), degradation product 6 + H2O → chondroitin sulfate E (GalNAc4,6diS-GlcA), degradation product 7 + N-acetylgalactosamine in the lysosome. MAR07566 (EC 3.2.1.52), encoded by HEXB or HEXD or HEXA.
- chondroitin sulfate E (GalNAc4,6diS-GlcA), free chain + 3 H2O → chondroitin sulfate E (GalNAc4,6diS-GlcA), degradation product 3 + 2 H+ + N-acetylgalactosamine + 2 sulfate in the lysosome. MAR07559 (EC 3.2.1.35, 3.2.1.52), encoded by HEXB or HYAL2 or HYAL4 or SPAM1 or HYAL1 or HEXD or HYAL3 or HEXA.